UMP biosynthesis I in an organism or community that the file does not name
Subsystem of DP (cumbof/muODE), a genome-scale metabolic model of an organism or community that the file does not name. It holds 8 reactions and 5 genes.

- H2O + 2 ATP + L-Glutamine + H2CO3 → Phosphate + 2 H+ + 2 ADP + L-Glutamate + Carbamoylphosphate in the cytosol. hydrogen-carbonate:L-glutamine amido-ligase (ADP-forming, carbamate-phosphorylating) (EC 6.3.5.5), encoded by DS996351_1_228 and DS996351_1_229. KEGG R00575; MetaNetX MNXR96485.
- Carbamoylphosphate + L-Aspartate ⇌ Phosphate + H+ + N-Carbamoyl-L-aspartate in the cytosol. Carbamoyl-phosphate:L-aspartate carbamoyltransferase (EC 2.1.3.2), encoded by DS996351_1_237. KEGG R01397; MetaNetX MNXR96080.
- H2O + S-Dihydroorotate ⇌ H+ + N-Carbamoyl-L-aspartate in the cytosol. (S)-Dihydroorotate amidohydrolase (EC 3.5.2.3), encoded by DS996351_1_236. KEGG R01993; MetaNetX MNXR97428.
- NH3 + 2 ATP + H2CO3 → Phosphate + 2 H+ + 2 ADP + Carbamoylphosphate in the cytosol. rxn07456 (EC 6.3.5.5), encoded by DS996351_1_228 and DS996351_1_229. KEGG R07641; MetaNetX MNXR96486.
- S-Dihydroorotate + Ubiquinone-8 → Orotate + Ubiquinol-8 in the cytosol. (S)-dihydroorotate:quinone oxidoreductase (EC 1.3.98.1), no gene assigned.
- PRPP + Orotate → PPi + H+ + Orotidylic acid in the cytosol. Orotidine-5'-phosphate:diphosphate phospho-alpha-D-ribosyl-transferase (EC 2.4.2.10), no gene assigned. KEGG R01870; MetaNetX MNXR102231.
- H+ + Orotidylic acid → CO2 + UMP in the cytosol. orotidine-5'-phosphate carboxy-lyase (UMP-forming) (EC 4.1.1.23), encoded by DS996351_1_173. KEGG R00965; MetaNetX MNXR102190.
- PRPP + 5-FU → PPi + 5-Fluorouridine monophosphate in the cytosol. 5-fluorouridine monophosphate:diphosphate phospho-alpha-D-ribosyl-transferase (EC 2.4.2.10), no gene assigned. KEGG R08231; MetaNetX MNXR95071.

Genes: DS996351_1_228, DS996351_1_229, DS996351_1_173, DS996351_1_237, DS996351_1_236